Cardiolipin Biosynthesis CL(i-14:0/i-13:0/i-17:0/a-13:0)[rac] (SMP0386357)

Organism: Homo sapiens
Category: Metabolite Pathway / Metabolic

Summary
Cardiolipin (CL) is an important component of the inner mitochondrial membrane where it constitutes about 20% of the total lipid composition. It is essential for the optimal function of numerous enzymes that are involved in mitochondrial energy metabolism (Wikipedia). Cardiolipin biosynthesis occurs mainly in the mitochondria, but there also exists an alternative synthesis route for CDP-diacylglycerol that takes place in the endoplasmic reticulum. This second route may supplement this pathway. All membrane-localized enzymes are coloured dark green in the image. First, dihydroxyacetone phosphate (or glycerone phosphate) from glycolysis is used by the cytosolic enzyme glycerol-3-phosphate dehydrogenase [NAD(+)] to synthesize sn-glycerol 3-phosphate. Second, the mitochondrial outer membrane enzyme glycerol-3-phosphate acyltransferase esterifies an acyl-group to the sn-1 position of sn-glycerol 3-phosphate to form 1-acyl-sn-glycerol 3-phosphate (lysophosphatidic acid or LPA). Third, the enzyme 1-acyl-sn-glycerol-3-phosphate acyltransferase converts LPA into phosphatidic acid (PA or 1,2-diacyl-sn-glycerol 3-phosphate) by esterifying an acyl-group to the sn-2 position of the glycerol backbone. PA is then transferred to the inner mitochondrial membrane to continue cardiolipin synthesis. Fourth, magnesium-dependent phosphatidate cytidylyltransferase catalyzes the conversion of PA into CDP-diacylglycerol. Fifth, CDP-diacylglycerol--glycerol-3-phosphate 3-phosphatidyltransferase synthesizes phosphatidylglycerophosphate (PGP). Sixth, phosphatidylglycerophosphatase and protein-tyrosine phosphatase dephosphorylates PGP to form phosphatidylglycerol (PG). Last, cardiolipin synthase catalyzes the synthesis of cardiolipin by transferring a phosphatidyl group from a second CDP-diacylglycerol to PG. It requires a divalent metal cation cofactor.

Reactions among these elements
1. Dihydroxyacetone phosphate + NADH => Glycerol 3-phosphate + NAD; enzyme: Glycerol-3-phosphate dehydrogenase [NAD(+)], cytoplasmic (GPD1)
2. Isotetradecanoyl-CoA + Glycerol 3-phosphate => Coenzyme A + LysoPA(i-14:0/0:0); enzyme: Glycerol-3-phosphate acyltransferase (GPAM)
3. LysoPA(i-14:0/0:0) + Isotridecanoyl-CoA => PA(i-14:0/i-13:0) + Coenzyme A; enzyme: 1-Acyl-sn-glycerol-3-phosphate acyltransferase epsilon (AGPAT5)
4. Cytidine triphosphate + PA(i-14:0/i-13:0) => Pyrophosphate + CDP-DG(i-14:0/i-13:0); enzyme: Phosphatidate cytidylyltransferase 2 (CDS2)
5. CDP-DG(i-14:0/i-13:0) + Glycerol 3-phosphate => PGP(i-14:0/i-13:0) + Cytidine monophosphate; enzyme: CDP-diacylglycerol--glycerol-3-phosphate 3-phosphatidyltransferase, mitochondrial (PGS1)

Proteins
Glycerol-3-phosphate dehydrogenase [NAD(+)], cytoplasmic (GPD1, P21695); 1-Acyl-sn-glycerol-3-phosphate acyltransferase epsilon (AGPAT5, Q9NUQ2); Phosphatidate cytidylyltransferase 2 (CDS2, O95674); CDP-diacylglycerol--glycerol-3-phosphate 3-phosphatidyltransferase, mitochondrial (PGS1, Q32NB8); Phosphatidylglycerophosphatase and protein-tyrosine phosphatase 1 (PTPMT1, Q8WUK0); Cardiolipin synthase (CRLS1, Q9UJA2); Glycerol-3-phosphate acyltransferase

Genes in the diagram
GPAM

Metabolites
CDP-DG(i-14:0/i-13:0); CDP-DG(i-17:0/a-13:0); Coenzyme A; Cytidine monophosphate; Cytidine triphosphate; Dihydroxyacetone phosphate; Glycerol 3-phosphate; Hydrogen Ion; Isotetradecanoyl-CoA; Isotridecanoyl-CoA; LysoPA(i-14:0/0:0); NAD; NADH; PA(i-14:0/i-13:0); PG(16:0/16:0); PGP(i-14:0/i-13:0); Phosphate; Pyrophosphate; Water

References
PMID 16678169, PMID 21173190, PMID 22409430, PMID 18238778, PMID 24549054, PMID 7772607, PMID 14702039, PMID 17974005